Pyrimidine metabolism in Streptococcus equi subsp. equi
Subsystem of 148942.549 (emmamglass/PATHGENN), a genome-scale metabolic model of Streptococcus equi subsp. equi. It holds 65 reactions and 49 genes.
The model file names no subsystems; reactions are grouped by the subsystem or pathway that their identifiers have in BiGG, VMH, KEGG or MetaCyc, so a group may be only a fragment of its pathway.
Identifiers like sez:Sez_1070 are KEGG genes, often of other species, which seem to stand in for this genome's matching genes.

1. ATP:UDP phosphotransferase (rxn33550_c), EC 2.7.4.6
   UDP + ATP <-> UTP + ADP  (cytosol)
   Genes: sez:Sez_1070

2. UTP:cytidine 5'-phosphotransferase (rxn00368_c), EC 2.7.1.48
   UTP + Cytidine <-> UDP + CMP + H+  (cytosol)
   Genes: sez:Sez_0672 or sez:Sez_1253

3. UTP:uridine 5'-phosphotransferase (rxn00712_c), EC 2.7.1.48
   UTP + Uridine <-> UDP + H+ + UMP  (cytosol)
   Genes: sez:Sez_0672 or sez:Sez_1253

4. ITP:uridine 5'-phosphotransferase (rxn00715_c), EC 2.7.1.48
   ITP + Uridine <-> UMP + H+ + IDP  (cytosol)
   Genes: sez:Sez_0672 or sez:Sez_1253

5. ITP:cytidine 5'-phosphotransferase (rxn00707_c), EC 2.7.1.48
   ITP + Cytidine <-> CMP + H+ + IDP  (cytosol)
   Genes: sez:Sez_0672 or sez:Sez_1253

6. dUTP:uridine 5'-phosphotransferase (rxn01679_c), EC 2.7.1.48
   Uridine + dUTP <-> H+ + UMP + dUDP  (cytosol)
   Genes: sez:Sez_0672 or sez:Sez_1253

7. dGTP:uridine 5'-phosphotransferase (rxn01370_c), EC 2.7.1.48
   dGTP + Uridine <-> H+ + UMP + dGDP  (cytosol)
   Genes: sez:Sez_0672 or sez:Sez_1253

8. GTP:uridine 5'-phosphotransferase (rxn38833_c), EC 2.7.1.48
   GTP + Uridine <-> GDP + H+ + UMP  (cytosol)
   Genes: sez:Sez_0672 or sez:Sez_1253

9. dCTP:uridine 5'-phosphotransferase (rxn01674_c), EC 2.7.1.48
   Uridine + dCTP <-> H+ + UMP + dCDP  (cytosol)
   Genes: sez:Sez_0672 or sez:Sez_1253

10. dTTP:uridine 5'-phosphotransferase (rxn01516_c), EC 2.7.1.48
   Uridine + TTP <-> H+ + UMP + dTDP  (cytosol)
   Genes: sez:Sez_0672 or sez:Sez_1253

11. ATP:uridine 5'-phosphotransferase (rxn38831_c), EC 2.7.1.48
   ATP + Uridine <-> ADP + H+ + UMP  (cytosol)
   Genes: sez:Sez_0672 or sez:Sez_1253

12. dATP:uridine 5'-phosphotransferase (rxn01129_c), EC 2.7.1.48
   dATP + Uridine <-> H+ + UMP + dADP  (cytosol)
   Genes: sez:Sez_0672 or sez:Sez_1253

13. Rxnqt-4150 (rxn31059_c), EC 3.1.3.5
   H2O + UMP -> Phosphate + Uridine  (cytosol)
   Genes: sequ:Q426_05275 or seu:SEQ_1278 or paee:R70331_06225 or bcir:C2I06_22655

14. Uridine:Phosphate Alpha-D-Ribosyltransferase (rxn01366_c), EC 2.4.2.2, 2.4.2.3
   Uridine + Phosphate <-> Uracil + Ribose 1-phosphate  (cytosol)
   Genes: spoa:EQM13_03920 or sezo:SeseC_01229

15. deoxyuridine:orthophosphate 2-deoxy-D-ribosyltransferase (rxn01799_c), EC 2.4.2.1, 2.4.2.23, 2.4.2.3
   Deoxyuridine + Phosphate <-> Uracil + deoxyribose-1-phosphate  (cytosol)
   Genes: spoa:EQM13_03920 or sezo:SeseC_01229 or seq:SZO_08090

16. UMP diphosphorylase (rxn29942_c), EC 2.4.2.9
   Uracil + PRPP -> PPi + H+ + UMP  (cytosol)
   Genes: sez:Sez_1127 or sez:Sez_1615

17. Ump Kinase (rxn32095_c), EC 2.7.4.14, 2.7.4.22, 2.7.4.4
   ATP + H+ + UMP <-> ADP + UDP  (cytosol)
   Genes: sezo:SeseC_01141 or sez:Sez_1451

18. Thymidine:Phosphate Deoxy-Alpha-D-Ribosyltransferase (rxn01146_c), EC 2.4.2.2, 2.4.2.4
   Phosphate + Thymidine <-> Thymine + deoxyribose-1-phosphate  (cytosol)
   Genes: sezo:SeseC_01229

19. Cytidine:orthophosphate alpha-D-ribosyltransferase (rxn01648_c), EC 2.4.2.2
   Cytosine + Ribose 1-phosphate -> Phosphate + Cytidine  (cytosol)
   Genes: sezo:SeseC_01229

20. dCTP:cytidine 5'-phosphotransferase (rxn01705_c), EC 2.7.1.48
   Cytidine + dCTP <-> CMP + H+ + dCDP  (cytosol)
   Genes: sez:Sez_0672 or sez:Sez_1253

21. Dcdp Phosphotransferase (rxn32308_c), EC 2.7.4.6
   dCDP + ATP <-> dCTP + ADP  (cytosol)
   Genes: sez:Sez_1070

22. 2'-Deoxyuridine 5'-Triphosphate:Oxydized-Thioredoxin 2'-Oxidoreductase (rxn05235_c), EC 1.17.4.2
   CTP + trdrd <-> H2O + dCTP + trdox  (cytosol)
   Genes: cfm:BJL90_04050

23. 2'-Deoxyuridine 5'-diphosphate:oxidized-thioredoxin (rxn30431_c), EC 1.17.4.1
   trdrd + UDP <-> trdox + H2O + dUDP  (cytosol)
   Genes: seq:SZO_14700 or seq:SZO_11940 or jpo:G7058_09485 or seq:SZO_11950 or seq:SZO_14720 or abi:Aboo_1160

24. Dudp Phosphotransferase (rxn33340_c), EC 2.7.4.6
   dUDP + ATP <-> dUTP + ADP  (cytosol)
   Genes: sez:Sez_1070

25. dUTP:cytidine 5'-phosphotransferase (rxn01706_c), EC 2.7.1.48
   dUTP + Cytidine <-> CMP + H+ + dUDP  (cytosol)
   Genes: sez:Sez_0672 or sez:Sez_1253

26. ATP:dUMP phosphotransferase (rxn30447_c), EC 2.7.4.4, 2.7.4.9
   ATP + H+ + dUMP <-> ADP + dUDP  (cytosol)
   Genes: seq:SZO_03610

27. 2'-Deoxyuridine 5'-Triphosphate:Oxydized-Thioredoxin 2'-Oxidoreductase (rxn05236_c), EC 1.17.4.2
   UTP + trdrd <-> H2O + dUTP + trdox  (cytosol)
   Genes: cfm:BJL90_04050

28. Dutp Pyrophosphatase (rxn32257_c), EC 3.6.1.19, 3.6.1.23
   H2O + dUTP -> PPi + 2 H+ + dUMP  (cytosol)
   Genes: seu:SEQ_0295 or sez:Sez_1646 or ntr:B0W44_04475

29. 5'-Nucleotidase (Dump) (rxn29956_c), EC 3.1.3.5
   dUMP + H2O -> Phosphate + Deoxyuridine  (cytosol)
   Genes: sequ:Q426_05275 or seu:SEQ_1278 or paee:R70331_06225 or bcir:C2I06_22655

30. Deoxycytidine aminohydrolase (rxn01800_c), EC 3.5.4.14, 3.5.4.5
   Deoxycytidine + H2O + H+ <-> NH3 + Deoxyuridine  (cytosol)
   Genes: sagp:V193_04415 or sez:Sez_0935

31. ATP:deoxyuridine 5'-phosphotransferase (rxn01518_c), EC 2.7.1.21
   ATP + Deoxyuridine <-> ADP + H+ + dUMP  (cytosol)
   Genes: sez:Sez_1031

32. 5,10-Methylenetetrahydrofolate:dUMP C-methyltransferase (rxn32556_c), EC 2.1.1.45
   5-10-Methylenetetrahydrofolate + dUMP -> Dihydrofolate + dTMP  (cytosol)
   Genes: sez:Sez_1078

33. 5'-nucleotidase (dTMP) (rxn29955_c), EC 3.1.3.35, 3.1.3.5
   dTMP + H2O -> Thymidine + Phosphate  (cytosol)
   Genes: sequ:Q426_05275 or seu:SEQ_1278 or paee:R70331_06225 or bcir:C2I06_22655

34. ATP:thymidine 5'-phosphotransferase (rxn01143_c), EC 2.7.1.21
   Thymidine + ATP <-> dTMP + ADP + H+  (cytosol)
   Genes: sez:Sez_1031

35. Thymidylate Kinase (rxn33672_c), EC 2.7.4.12, 2.7.4.13, 2.7.4.9
   ATP + H+ + dTMP <-> ADP + dTDP  (cytosol)
   Genes: seq:SZO_03610

36. Dtdp Phosphotransferase (rxn32898_c), EC 2.7.4.6
   dTDP + ATP <-> TTP + ADP  (cytosol)
   Genes: sez:Sez_1070

37. dTTP:cytidine 5'-phosphotransferase (rxn01515_c), EC 2.7.1.48
   TTP + Cytidine <-> CMP + H+ + dTDP  (cytosol)
   Genes: sez:Sez_0672 or sez:Sez_1253

38. Dcmp Aminohydrolase (rxn31917_c), EC 3.5.4.12
   H2O + H+ + dCMP <-> NH3 + dUMP  (cytosol)
   Genes: sez:Sez_0351

39. 2'-Deoxycytidine diphosphate:oxidized-thioredoxin 2'-oxidoreductase (rxn30430_c), EC 1.17.4.1
   CDP + trdrd <-> H2O + dCDP + trdox  (cytosol)
   Genes: seq:SZO_14700 or seq:SZO_11940 or jpo:G7058_09485 or seq:SZO_11950 or seq:SZO_14720 or abi:Aboo_1160

40. Cytidylate Kinase (rxn28376_c), EC 2.7.4.14, 2.7.4.25
   ATP + H+ + dCMP <-> ADP + dCDP  (cytosol)
   Genes: sezo:SeseC_01141

41. Thioredoxin Reductase (Nadph) (rxn32758_c), EC 1.6.4.5, 1.8.1.9
   NADPH + H+ + trdox <-> NADP + trdrd  (cytosol)
   Genes: bprc:D521_1445 or taci:TDSAC_0959 or sezo:SeseC_02113 or tfa:BW733_11380 or eao:BD94_2274 or bprs:CK3_07190

42. dGTP:cytidine 5'-phosphotransferase (rxn01510_c), EC 2.7.1.48
   dGTP + Cytidine <-> CMP + H+ + dGDP  (cytosol)
   Genes: sez:Sez_0672 or sez:Sez_1253

43. ATP:cytidine 5'-phosphotransferase (rxn00365_c), EC 2.7.1.-, 2.7.1.213, 2.7.1.48
   ATP + Cytidine <-> ADP + CMP + H+  (cytosol)
   Genes: sez:Sez_0672 or sez:Sez_1253

44. GTP:cytidine 5'-phosphotransferase (rxn00369_c), EC 2.7.1.-, 2.7.1.48
   GTP + Cytidine <-> GDP + CMP + H+  (cytosol)
   Genes: sez:Sez_0672 or sez:Sez_1253

45. dATP:cytidine 5'-phosphotransferase (rxn01128_c), EC 2.7.1.48
   dATP + Cytidine <-> CMP + H+ + dADP  (cytosol)
   Genes: sez:Sez_0672 or sez:Sez_1253

46. Cytidine Deaminase (rxn33463_c), EC 3.5.4.5
   H2O + H+ + Cytidine <-> NH3 + Uridine  (cytosol)
   Genes: sagp:V193_04415 or sez:Sez_0935

47. CTP synthase (rxn33242_c), EC 6.3.4.2
   L-Glutamine + H2O + ATP + UTP -> ADP + Phosphate + L-Glutamate + CTP + 2 H+  (cytosol)
   Genes: hhm:BN341_18130 or seq:SZO_02530

48. ATP:CDP phosphotransferase (rxn32981_c), EC 2.7.4.6
   CDP + ATP <-> CTP + ADP  (cytosol)
   Genes: sez:Sez_1070

49. Utp:Ammonia Ligase (Adp-Forming) (rxn32058_c), EC 6.3.4.2
   ATP + NH3 + UTP -> ADP + Phosphate + CTP + 2 H+  (cytosol)
   Genes: hhm:BN341_18130 or seq:SZO_02530

50. Atp:2'-Deoxy-5-Hydroxymethylcytidine-5'-Diphosphate Phosphotransferase (rxn00107_c), EC 2.7.4.6
   2'-Deoxy-5-hydroxymethylcytidine-5'-diphosphate + ATP <-> 2'-Deoxy-5-hydroxymethylcytidine-5'-triphosphate + ADP  (cytosol)
   Genes: sez:Sez_1070

51. 3-Hydroxypropionate:Nadp+ Oxidoreductase (rxn16149_c), EC 1.1.1.-, 1.1.1.298
   Hydracrylic acid + NADP <-> 3-Oxopropanoate + NADPH + H+  (cytosol)
   Genes: seu:SEQ_1147

52. 5'-Nucleotidase (Dcmp) (rxn29952_c), EC 3.1.3.-, 3.1.3.5
   dCMP + H2O -> Phosphate + Deoxycytidine  (cytosol)
   Genes: sequ:Q426_05275 or seu:SEQ_1278 or paee:R70331_06225 or bcir:C2I06_22655

53. Cytidine-5'-Monophosphate Phosphohydrolase (rxn32982_c), EC 3.1.3.5, 3.1.3.91
   H2O + CMP -> Phosphate + Cytidine  (cytosol)
   Genes: sequ:Q426_05275 or seu:SEQ_1278 or paee:R70331_06225 or bcir:C2I06_22655

54. CARBPSYN-RXN (rxn38060_c), EC 6.3.5.5
   H2O + 2 ATP + L-Glutamine + H2CO3 -> Carbamoylphosphate + 2 ADP + Phosphate + L-Glutamate + 2 H+  (cytosol)
   Genes: seq:SZO_08470 or haxi:HAALTHF_04080n or sezo:SeseC_01475

55. ASPCARBTRANS-RXN (rxn35448_c), EC 2.1.3.2
   L-Aspartate + Carbamoylphosphate -> Phosphate + H+ + N-Carbamoyl-L-aspartate  (cytosol)
   Genes: smag:AN936_04810 or sez:Sez_1125

56. Dihydroorotase (rxn35449_c), EC 3.5.2.3
   N-Carbamoyl-L-aspartate + H+ <-> H2O + S-Dihydroorotate  (cytosol)
   Genes: sez:Sez_1151

57. Dihydroorotate Dehydrogenase (Ambiguous) (rxn38082_c), EC 1.3.3.1, 1.3.98.1
   O2 + S-Dihydroorotate -> H2O2 + Orotate  (cytosol)
   Genes: seq:SZO_13640

58. (S)-Dihydroorotate:Nad+ Oxidoreductase (rxn01361_c), EC 1.3.1.14, 1.3.3.2
   NAD + S-Dihydroorotate <-> NADH + H+ + Orotate  (cytosol)
   Genes: bbev:BBEV_1890

59. OPRT (rxn38243_c), EC 2.4.2.10
   PPi + H+ + Orotidylic acid <-> PRPP + Orotate  (cytosol)
   Genes: sezo:SeseC_01514

60. Cytidylate Kinase (rxn27766_c), EC 2.7.4.14, 2.7.4.25
   ATP + CMP + H+ <-> ADP + CDP  (cytosol)
   Genes: sezo:SeseC_01141

61. ODCase (rxn38244_c), EC 4.1.1.23
   Orotidylic acid + H+ -> CO2 + UMP  (cytosol)
   Genes: seq:SZO_08130

62. 2',3'-Cyclic UMP 3'-nucleotidohydrolase (rxn19341_c), EC 3.1.4.16
   2',3'-Cyclic UMP + H2O <-> 3'-UMP + H+  (cytosol)
   Genes: bcir:C2I06_22655

63. 3'-nucleotidase (3'-UMP) (rxn17767_c), EC 3.1.3.6
   H2O + 3'-UMP -> Phosphate + Uridine  (cytosol)
   Genes: bcir:C2I06_22655

64. 2',3'-Cyclic CMP 3'-nucleotidohydrolase (rxn19340_c), EC 3.1.4.16
   2',3'-Cyclic CMP + H2O <-> 3'-CMP + H+  (cytosol)
   Genes: bcir:C2I06_22655

65. 3'-nucleotidase (3'-cMP) (rxn17766_c), EC 3.1.3.6
   H2O + 3'-CMP -> Phosphate + Cytidine  (cytosol)
   Genes: bcir:C2I06_22655

Genes: seq:SZO_13640, bbev:BBEV_1890, spoa:EQM13_03920, sezo:SeseC_01229, seq:SZO_08090, sez:Sez_1070, sez:Sez_0672, sez:Sez_1253, sagp:V193_04415, sez:Sez_0935, seu:SEQ_1147, sequ:Q426_05275, seu:SEQ_1278, paee:R70331_06225, bcir:C2I06_22655, sez:Sez_1127, sez:Sez_1615, seq:SZO_14700, seq:SZO_11940, jpo:G7058_09485, seq:SZO_11950, seq:SZO_14720, abi:Aboo_1160, hhm:BN341_18130, seq:SZO_02530, sez:Sez_1078, cfm:BJL90_04050, bprc:D521_1445, taci:TDSAC_0959, sezo:SeseC_02113, tfa:BW733_11380, eao:BD94_2274, bprs:CK3_07190, sez:Sez_1031, seq:SZO_08470, haxi:HAALTHF_04080n, sezo:SeseC_01475, sezo:SeseC_01141, sez:Sez_1451, seq:SZO_08130, sez:Sez_1151, smag:AN936_04810, sez:Sez_1125, sezo:SeseC_01514, seq:SZO_03610, seu:SEQ_0295, sez:Sez_1646, ntr:B0W44_04475, sez:Sez_0351